Anaplerotic Reactions in an organism or community that the file does not name
Subsystem of P2_A1 (Mvgnu/glyclact), a genome-scale metabolic model of an organism or community that the file does not name. It holds 8 reactions and 9 genes.
The model file names no subsystems; reactions are grouped by the subsystem or pathway that their identifiers have in BiGG, VMH, KEGG or MetaCyc, so a group may be only a fragment of its pathway.

1. Isocitrate lyase, EC 4.1.3.1
   Isocitrate -> Glyoxylate + Succinate  (cytosol)
   Genes: JBDKMCIM_03166

2. Malate synthase, EC 2.3.3.9
   Acetyl-CoA + Glyoxylate + H2O -> CoA + H+ + L-Malate  (cytosol)
   Genes: JBDKMCIM_03165

3. Malic enzyme (NAD), EC 1.1.1.38, 1.1.1.39
   L-Malate + NAD+ -> CO2 + NADH + Pyruvate  (cytosol)
   Genes: JBDKMCIM_01845

4. Malic enzyme (NADP), EC 1.1.1.40
   L-Malate + NADP+ -> CO2 + NADPH + Pyruvate  (cytosol)
   Genes: JBDKMCIM_01978

5. Inorganic diphosphatase, EC 3.6.1.1
   H2O + Diphosphate -> H+ + 2 Phosphate  (cytosol)
   Genes: JBDKMCIM_00996 or JBDKMCIM_02011 or JBDKMCIM_02768

6. Inorganic triphosphatase, EC 3.6.1.25
   H2O + Inorganic triphosphate -> H+ + Phosphate + Diphosphate  (cytosol)
   Genes: JBDKMCIM_00996 or JBDKMCIM_02011

7. Phosphoenolpyruvate carboxylase, EC 4.1.1.31
   CO2 + H2O + Phosphoenolpyruvate -> H+ + Oxaloacetate + Phosphate  (cytosol)
   Genes: JBDKMCIM_03575

8. Phosphoenolpyruvate carboxykinase, EC 4.1.1.49
   ATP + Oxaloacetate -> ADP + CO2 + Phosphoenolpyruvate  (cytosol)
   Genes: JBDKMCIM_01229